One subsystem of AGORA2 Aeromonas dhakensis 277, a genome-scale metabolic model of Aeromonas dhakensis 277, version 2.01: 30 reactions and 27 genes.

- D-Arabinose 5-phosphate + Water + Phosphoenolpyruvate <=> 3-Deoxy-D-manno-octulosonate 8-phosphate + hydrogenphosphate in the cytosol. 3-deoxy-D-manno-octulosonic-acid 8-phosphate synthease, reversible (EC 2.5.1.55), encoded by F883_RS0115120. MetaNetX MNXR3176.
- Water + 3-Deoxy-D-manno-octulosonate 8-phosphate => 3-Deoxy-D-manno-2-octulosonate + hydrogenphosphate in the cytosol. 3-deoxy-manno-octulosonate-8-phosphatase (EC 3.1.3.45), encoded by WP_017766397.1 or F883_RS0118265. MetaNetX MNXR3175.
- CTP + 3-Deoxy-D-manno-2-octulosonate => CMP-3-deoxy-D-manno-octulosonate + Diphosphate in the cytosol. 3-deoxy-manno-octulosonate cytidylyltransferase (EC 2.7.7.38), encoded by (WP_017786224.1 or F883_RS0100395) or (WP_005303453.1 or F883_RS0113915). MetaNetX MNXR69298.
- CMP-3-deoxy-D-manno-octulosonate + KDO-lipid IV(A) <=> CMP + proton + KDO(2)-lipid IV(A) in the cytosol. 3-deoxy-D-manno-octulosonic acid transferase (EC 2.4.99.13), no gene assigned. MetaNetX MNXR3620.
- Dodecanoyl-ACP (n-C12:0ACP) + KDO(2)-lipid IV(A) => acyl carrier protein + KDO(2)-lipid IV(A) with laurate in the cytosol. Endotoxin Synthesis (lauroyl transferase) (EC 2.3.1.-), encoded by F883_RS0117235 or F883_RS0106440 or F883_RS0106435 or WP_005305350.1. MetaNetX MNXR37169.
- KDO(2)-lipid IV(A) with laurate + Myristoyl-ACP (n-C14:0ACP) => acyl carrier protein + KDO(2)-lipid (A) in the cytosol. Endotoxin Synthesis (myristoyl transferase) (EC 2.3.1.-), no gene assigned. MetaNetX MNXR26675.
- ADP-L-glycero-D-manno-heptose + KDO(2)-lipid (A) => ADP + proton + heptosyl-kdo2-lipidA in the cytosol. heptosyltransferase I (LPS core synthesis) (EC 2.4.1.-), encoded by F883_RS0108350. MetaNetX MNXR2941.
- ADP-L-glycero-D-manno-heptose + heptosyl-kdo2-lipidA => ADP + proton + heptosyl-heptosyl-kdo2-lipidA in the cytosol. heptosyltransferase II (LPS core synthesis) (EC 2.4.1.-), encoded by F883_RS0118425 or F883_RS0118435 or F883_RS0114610. MetaNetX MNXR2942.
- ATP + heptosyl-heptosyl-kdo2-lipidA => ADP + proton + phospho-heptosyl-heptosyl-kdo2-lipidA in the cytosol. LPS heptose kinase I (LPS core synthesis) (EC 2.7.1.166), no gene assigned. MetaNetX MNXR69227.
- ADP-L-glycero-D-manno-heptose + phospho-heptosyl-heptosyl-kdo2-lipidA => ADP + proton + heptosyl-phospho-heptosyl-heptosyl-kdo2-lipidA in the cytosol. heptosyltransferase III (LPS core synthesis) (EC 2.4.1.-), no gene assigned. MetaNetX MNXR83108.
- ATP + heptosyl-phospho-heptosyl-heptosyl-kdo2-lipidA => ADP + proton + phospho-heptosyl-phospho-heptosyl-heptosyl-kdo2-lipidA in the cytosol. LPS heptose kinase II (LPS core synthesis) (EC 2.7.1.167), no gene assigned. MetaNetX MNXR69228.
- CMP-3-deoxy-D-manno-octulosonate + phospho-heptosyl-phospho-heptosyl-heptosyl-kdo2-lipidA => CMP + proton + kdo-phospho-heptosyl-phospho-heptosyl-heptosyl-kdo2-lipidA in the cytosol. 3-deoxy-D-manno-octulosonic acid transferase III (LPS core biosynthesis) (EC 2.4.99.12), no gene assigned. MetaNetX MNXR69478.
- dTDP-L-rhamnose + kdo-phospho-heptosyl-phospho-heptosyl-heptosyl-kdo2-lipidA => dTDP + proton + inner core oligosaccharide lipid A (E coli) in the cytosol. rhamnosyltransferase I (LPS core biosynthesis) (EC 2.4.1.-), no gene assigned. MetaNetX MNXR94267.
- inner core oligosaccharide lipid A (E coli) + UDPglucose => glucosyl-inner core oligosaccharide lipid A + proton + UDP in the cytosol. glucosyltransferase I (LPS core synthesis) (EC 2.4.1.-), no gene assigned. MetaNetX MNXR94192.
- glucosyl-inner core oligosaccharide lipid A + UDPglucose => galactosyl-glucosyl-inner core oligosaccharide lipid A + proton + UDP in the cytosol. galactosyltransferase I (LPS core synthesis) (EC 2.4.1.-), no gene assigned. MetaNetX MNXR69104.
- galactosyl-glucosyl-inner core oligosaccharide lipid A + UDPglucose => glucosyl-galactosyl-glucosyl-inner core oligosaccharide lipid A + proton + UDP in the cytosol. glucosyltransferase II (LPS core synthesis) (EC 2.4.1.-), no gene assigned. MetaNetX MNXR69158.
- glucosyl-galactosyl-glucosyl-inner core oligosaccharide lipid A + UDPglucose => glucosyl-glucosyl-galactosyl-glucosyl-inner core oligosaccharide lipid A + proton + UDP in the cytosol. glucosyltransferase III (LPS core synthesis) (EC 2.4.1.-), no gene assigned. MetaNetX MNXR69159.
- ADP-L-glycero-D-manno-heptose + glucosyl-glucosyl-galactosyl-glucosyl-inner core oligosaccharide lipid A => ADP + core oligosaccharide lipid A + proton in the cytosol. heptosyltransferase IV (LPS core synthesis) (EC 2.4.1.56), no gene assigned. MetaNetX MNXR83109.
- CMP-3-deoxy-D-manno-octulosonate + 2,3,23-Tetrakis(beta-hydroxymyristoyl)-D-glucosaminyl-1,6-beta-D-glucosamine 1,4-bisphosphate => CMP + proton + KDO-lipid IV(A) in the cytosol. 3-deoxy-D-manno-octulosonic acid transferase (EC 2.4.99.12), no gene assigned. MetaNetX MNXR3619.
- Sedoheptulose 7-phosphate <=> D-Glycero-D-manno-heptose 7-phosphate in the cytosol. sedoheptulose 7-phosphate isomerase (reversible) (EC 5.3.1.-), no gene assigned. MetaNetX MNXR19002.
- ATP + D-Glycero-D-manno-heptose 7-phosphate => ADP + D-Glycero-D-manno-heptose 1,7-bisphosphate + proton in the cytosol. D-glycero-D-manno-heptose 7-phosphate kinase (EC 2.7.1.167, 2.7.7.70), no gene assigned. MetaNetX MNXR58824.
- D-Glycero-D-manno-heptose 1,7-bisphosphate + Water => D-Glycero-D-manno-heptose 1-phosphate + hydrogenphosphate in the cytosol. D-glycero-D-manno-heptose 1,7-bisphosphate phosphatase (EC 3.1.3.82, 3.1.3.83), encoded by F883_RS0122355. MetaNetX MNXR2786.
- ATP + D-Glycero-D-manno-heptose 1-phosphate + proton => ADP-D-glycero-D-manno-heptose + Diphosphate in the cytosol. D-glycero-D-manno-hepose 1-phosphate adenyltransferase (EC 2.7.1.167, 2.7.7.70), no gene assigned. MetaNetX MNXR74523.
- ADP-D-glycero-D-manno-heptose => ADP-L-glycero-D-manno-heptose in the cytosol. ADP-D-glycero-D-manno-heptose epimerase (EC 5.1.3.20), encoded by F883_RS0106790. MetaNetX MNXR74422.
- dTDP-4-dehydro-6-deoxy-L-mannose(2-) + proton + Nicotinamide adenine dinucleotide phosphate - reduced <=> dTDP-L-rhamnose + Nicotinamide adenine dinucleotide phosphate in the cytosol. dTDP-4-dehydrorhamnose reductase, reversible (EC 1.1.1.133), encoded by F883_RS0101040 or F883_RS0101040. MetaNetX MNXR69950.
- Water + UDP-3-O-(3-hydroxytetradecanoyl)-N-acetylglucosamine => Acetate + UDP-3-O-(3-hydroxytetradecanoyl)-D-glucosamine in the cytosol. UDP-3-O-acetylglucosamine deacetylase (EC 3.5.1.108), encoded by F883_RS0117810 or WP_011707578.1. MetaNetX MNXR56025.
- (R)-3-Hydroxytetradecanoyl-[acyl-carrier protein] + UDP-3-O-(3-hydroxytetradecanoyl)-D-glucosamine => acyl carrier protein + proton + UDP-2,3-bis(3-hydroxytetradecanoyl)glucosamine in the cytosol. UDP-3-O-(3-hydroxymyristoyl)glucosamine acyltransferase (EC 2.3.1.191), encoded by F883_RS0113940. MetaNetX MNXR38093.
- 2,3-Bis(3-hydroxytetradecanoyl)-beta-D-glucosaminyl 1-phosphate + UDP-2,3-bis(3-hydroxytetradecanoyl)glucosamine => proton + Lipid A Disaccharide + UDP in the cytosol. Lipid A disaccaride synthase (EC 2.4.1.182), encoded by WP_017787797.1 or F883_RS0113955. MetaNetX MNXR55674.
- ATP + Lipid A Disaccharide => ADP + proton + 2,3,23-Tetrakis(beta-hydroxymyristoyl)-D-glucosaminyl-1,6-beta-D-glucosamine 1,4-bisphosphate in the cytosol. Tetraacyldisaccharide 4kinase (EC 2.7.1.130), encoded by F883_RS0100405 or WP_017786226.1. MetaNetX MNXR5010.
- Water + UDP-2,3-bis(3-hydroxytetradecanoyl)glucosamine => 2 proton + 2,3-Bis(3-hydroxytetradecanoyl)-beta-D-glucosaminyl 1-phosphate + UMP in the cytosol. UDP-sugar hydrolase (EC 3.6.1.45), encoded by WP_017786212.1 or F883_RS0100315. MetaNetX MNXR5314.

Genes: F883_RS0106790, F883_RS0117235, F883_RS0106440, F883_RS0106435, WP_005305350.1, F883_RS0122355, F883_RS0108350, F883_RS0118425, F883_RS0118435, F883_RS0114610, WP_017786224.1, F883_RS0100395, WP_005303453.1, F883_RS0113915, WP_017766397.1, F883_RS0118265, F883_RS0115120, WP_017787797.1, F883_RS0113955, F883_RS0101040, F883_RS0100405, WP_017786226.1, F883_RS0113940, F883_RS0117810, WP_011707578.1, WP_017786212.1, F883_RS0100315

Subsystem: Lipopolysaccharide biosynthesis